Pathway: Nitrogen cycle - Bacillus thuringiensis YBT-1518
KEGG pathway bthu01310
Organism: Bacillus thuringiensis YBT-1518 (Prokaryotes > Bacteria > Bacilli > Bacillus)
The steps and any description are KEGG's general ones. This genome's genes are matched to them by orthology.
Class: Pathway map

## Assimilatory nitrate reduction, nitrate => ammonia (module M00531, partly present)
1) Nitrate => Nitrite. Nitrite + Acceptor + H2O <=> Nitrate + Reduced acceptor (R00798, EC 1.7.99.-). Catalysed by nitrate reductase / nitrite oxidoreductase, alpha subunit: narG (YBT1518_11715); nitrate reductase / nitrite oxidoreductase, beta subunit: narH (YBT1518_11720); nitrate reductase gamma subunit: YBT1518_11730.
2) Nitrite => Ammonia. Ammonia + 2 H2O + 6 Oxidized ferredoxin <=> Nitrite + 6 Reduced ferredoxin + 6 H+ (R00790, EC 1.7.7.1). Catalysed by ferredoxin-nitrite reductase: YBT1518_08145. Alternatively: Ammonia + 3 NAD+ + 2 H2O <=> Nitrite + 3 NADH + 3 H+ (R00787, EC 1.7.1.4). Catalysed by nitrite reductase [NAD(P)H] small subunit: YBT1518_11795; nitrite reductase [NAD(P)H] large subunit: YBT1518_11800. Alternatively: Ammonia + 3 NADP+ + 2 H2O <=> Nitrite + 3 NADPH + 3 H+ (R00789, EC 1.7.1.4). Catalysed by nitrite reductase [NAD(P)H] small subunit: YBT1518_11795; nitrite reductase [NAD(P)H] large subunit: YBT1518_11800.

## Further reactions
- Nitrate => Nitrite. Nitrate + Hydroquinone <=> Nitrite + Quinone + H2O (R09497, EC 1.7.5.1). Catalysed by nitrate reductase / nitrite oxidoreductase, alpha subunit: narG; nitrate reductase / nitrite oxidoreductase, beta subunit: narH; nitrate reductase gamma subunit: YBT1518_11730.
